Glutathione metabolism in Campylobacter coli 7 1
Subsystem of AGORA2 Campylobacter coli 7 1, a genome-scale metabolic model of Campylobacter coli 7 1, version 2.01. It holds 7 reactions and 4 genes.

- L-gamma-Glutamyl-L-amino acid <-> 5-oxoprolinate + L-2-Amino acid in the cytosol. (5-L-Glutamyl)-L-amino-acid 5-glutamyltransferase (cyclizing), encoded by WP_002813137.1.
- L-cysteinylglycine + H2O -> L-cysteine + Glycine in the cytosol. Alanyl Aminopeptidase (Cys-Gly) (EC 3.4.11.1, 3.4.11.2, 3.4.11.23, 3.4.13.-, 3.4.13.18), encoded by CCO4_RS05060.
- ATP + L-cysteine + L-glutamate -> ADP + gamma-L-Glutamyl-L-cysteine + H+ + phosphate in the cytosol. Gamma-Glutamylcysteine Synthetase (EC 6.3.2.2), no gene assigned.
- ATP + gamma-L-Glutamyl-L-cysteine + Glycine -> ADP + Reduced glutathione + H+ + phosphate in the cytosol. Glutathione Synthetase (EC 6.3.2.3), no gene assigned.
- gamma-L-Glutamyl-L-cysteine -> 5-oxoprolinate + L-cysteine in the cytosol. (5-L-Glutamyl)-L-Amino-Acid 5-Glutamyltransferase (Cyclizing) (EC 2.3.2.4), encoded by WP_002813137.1.
- L-cysteinylglycine + L-glutamate -> Reduced glutathione + H2O in the cytosol. Gamma-glutamyltransferase (EC 2.3.2.2), no gene assigned.
- N1,N8-Bis(glutathionyl)spermidine + Hydroperoxide <-> H2O + ROH + Trypanothione disulfide in the cytosol. trypanothione:hydroperoxide oxidoreductase, encoded by bcp [WP_002778035.1] or WP_002813309.1.

Genes: WP_002813137.1, CCO4_RS05060, bcp, WP_002813309.1